iCTH775 (maranasgroup/iCTH669): Peptidoglycan biosynthesis
Organism: an organism or community that the file does not name
5 reactions and 2 genes.
The model file names no subsystems; reactions are grouped by the subsystem or pathway that their identifiers have in BiGG, VMH, KEGG or MetaCyc, so a group may be only a fragment of its pathway.

reaction | equation | compartment | EC | gene rule | PMID
undecaprenyl-diphosphate phosphohydrolase | H2O_c + Bactoprenyl diphosphate c -> 2 H plus c + Phosphate_c + Undecaprenylphosphate_c | cytosol | 3.6.1.27 | CLO1313_RS15125_CDS_1 [CLO1313_RS15125] | -
UDPMurAc(oyl-L-Ala-D-gamma-Glu-L-Lys-D-Ala-D-Ala):undecaprenyl-phosphate phospho-N-acetylmuramoyl-pentapeptide-transferase | UDPMurAcoyl L Ala D gamma Glu L Lys D Ala D Ala c + Undecaprenylphosphate_c -> MurAcoyl L Ala D gamma Glu L Lys D Ala D Ala diphospho undecaprenol c + UMP_c | cytosol | 2.7.8.13 | CLO1313_RS06300_CDS_1 [CLO1313_RS06300] | -
UDP-N-acetylmuramoyl-L-alanyl-gamma-D-glutamyl-meso-2,6-diaminopimeloyl-D-alanyl-D-alanine:undecaprenyl-phosphate phospho-N-acetylmuramoyl-pentapeptide-transferase | Undecaprenylphosphate_c + UDP N acetylmuramoyl L alanyl D glutamyl 6 carboxy L lysyl D alanyl D alanine c -> Undecaprenyl diphospho N acetylmuramoyl L alanyl D glutamyl meso 2 6 diaminopimeloyl D alanyl D alanine c + UMP_c | cytosol | 2.7.8.13 | CLO1313_RS06300_CDS_1 [CLO1313_RS06300] | -
glycyl-tRNA:undecaprenyl-diphospho-N-acetylmuramoyl-(N-acetylglucosamine)-L-alanyl-D-isoglutaminyl-L-lysyl-D-alanyl-D-alanine N6-glycyltransferase | Glycyl tRNAGly c + Undecaprenyl diphospho N acetylmuramoyl N acetylglucosamine L alanyl D isoglutaminyl L lysyl D alanyl D alanine c -> H plus c + tRNAGly_c + cpd17666_c | cytosol | 2.3.2.-, 2.3.2.16 | - | -
L-alanyl-tRNA:undecaprenyl-diphospho-N-acetylmuramoyl-(N-acetylglucosamine)-L-alanyl-gamma-D-glutamyl-L-lysyl-D-alanyl-D-alanine N6-alanyltransferase | L Alanyl tRNA c + Undecaprenyl diphospho N acetylmuramoyl N acetylglucosamine L alanyl gamma D glutamyl L lysyl D alanyl D alanine c -> H plus c + tRNAAla_c + cpd17675_c | cytosol | 2.3.2.10 | - | -

Genes: CLO1313_RS15125_CDS_1, CLO1313_RS06300_CDS_1